Glutathione metabolism in Enterococcus faecium 505
Subsystem of AGORA2 Enterococcus faecium 505, a genome-scale metabolic model of Enterococcus faecium 505, version 2.01. It holds 8 reactions and 11 genes.

1. Alanyl Aminopeptidase (Cys-Gly), EC 3.4.11.1, 3.4.11.2, 3.4.11.23, 3.4.13.-, 3.4.13.18
   L-cysteinylglycine + Water → L-cysteine + Glycine  (cytosol)
   Genes: HMPREF1348_RS15065 or HMPREF1348_RS15310 or HMPREF1348_RS10145

2. Gamma-Glutamylcysteine Synthetase, EC 6.3.2.2
   ATP + L-cysteine + L-glutamate → ADP + gamma-L-Glutamyl-L-cysteine + proton + hydrogenphosphate  (cytosol)
   Genes: HMPREF1348_RS04435

3. Glutathione Synthetase, EC 6.3.2.3
   ATP + gamma-L-Glutamyl-L-cysteine + Glycine → ADP + Reduced glutathione + proton + hydrogenphosphate  (cytosol)
   Genes: HMPREF1348_RS04435

4. glutathione:NADP+ oxidoreductase (CoA-acylating)
   Coenzyme A + Reduced glutathione + Nicotinamide adenine dinucleotide phosphate ⇌ CoA-glutathione + Nicotinamide adenine dinucleotide phosphate - reduced  (cytosol)
   Genes: WP_002373584.1 or HMPREF1348_RS08605 or HMPREF1348_RS09185

5. Glutathione: 15-HPETE oxidoreductase
   15(S)-HPETE(1-) + 2 Reduced glutathione ⇌ Oxidized glutathione + Water + (15S)-15-Hydroxy-5,8,11-cis-13-trans-eicosatetraenoate  (cytosol)
   Genes: WP_002308095.1

6. glutathione disulfide reductase, EC 1.8.1.7
   2 Reduced glutathione + Nicotinamide adenine dinucleotide phosphate ⇌ Oxidized glutathione + proton + Nicotinamide adenine dinucleotide phosphate - reduced  (cytosol)
   Genes: WP_002372346.1 or HMPREF1348_RS15385

7. Glutathione Peroxidase, EC 1.11.1.9
   2 Reduced glutathione + Hydrogen peroxide → Oxidized glutathione + 2 Water  (cytosol)
   Genes: WP_002308095.1 or WP_002308095.1

8. trypanothione:hydroperoxide oxidoreductase
   N1,N8-Bis(glutathionyl)spermidine + Hydroperoxide ⇌ Water + ROH + Trypanothione disulfide  (cytosol)
   Genes: WP_002400252.1

Genes: HMPREF1348_RS15065, HMPREF1348_RS15310, HMPREF1348_RS10145, WP_002373584.1, HMPREF1348_RS08605, HMPREF1348_RS09185, HMPREF1348_RS04435, WP_002308095.1, WP_002372346.1, HMPREF1348_RS15385, WP_002400252.1